One subsystem of GCF_001611015.1 (allons42/eBiota), a genome-scale metabolic model of an organism or community that the file does not name: 11 reactions and 18 genes.
The model file names no subsystems; reactions are grouped by the subsystem or pathway that their identifiers have in BiGG, VMH, KEGG or MetaCyc, so a group may be only a fragment of its pathway.

- Acetate + ATP <-> Acetyl phosphate + ADP in the cytosol. Acetate kinase (EC 2.7.2.15), encoded by WP_054929999.1 or WP_054932650.1.
- Acetyl-CoA + Phosphate <-> Acetyl phosphate + Coenzyme A in the cytosol. Phosphotransacetylase (EC 2.3.1.8), encoded by WP_082670399.1.
- Acetate + ATP + Coenzyme A -> Acetyl-CoA + AMP + Diphosphate in the cytosol. Acetyl-CoA synthetase (EC 6.2.1.1), encoded by WP_054930123.1 or WP_054930621.1 or WP_082845445.1 or (WP_054930621.1 and WP_062916029.1).
- Reduced glutathione + D-Lactaldehyde + Nicotinamide adenine dinucleotide <-> H+ + (R)-S-Lactoylglutathione + Nicotinamide adenine dinucleotide - reduced in the cytosol. D-Lactaldehyde NAD+ oxidoreductase (glutathione-formylating), encoded by WP_054929803.1 or WP_060610745.1.
- D-Lactate + Nicotinamide adenine dinucleotide <-> H+ + Nicotinamide adenine dinucleotide - reduced + Pyruvate in the cytosol. D-lactate dehydrogenase (EC 1.1.1.28), encoded by WP_062915736.1.
- Coenzyme A + H+ + Pyruvate + Flavodoxin (oxidized) - obsolete -> Acetyl-CoA + CO2 + Flavodoxin (reduced) - obsolete in the cytosol. Pyruvate flavodoxin oxidoreductase (EC 1.2.7.-, 1.2.7.1), encoded by (WP_054933466.1 and WP_062918418.1) or (WP_062915362.1 and WP_062918418.1).
- L-Lactate + 2 Ferricytochrome c -> Pyruvate + 2 Ferrocytochrome c C42H53FeN8O6S2 in the cytosol. L LACD, encoded by WP_082845627.1.
- ATP [cytosol] + H2O [cytosol] + Sodium [cytosol] -> ADP [cytosol] + H+ [cytosol] + Phosphate [cytosol] + Sodium [extracellular space]. Sodium transport out via ABC system (EC 3.6.3.15, 3.6.3.7), encoded by WP_062918832.1.
- H+ + Oxaloacetate -> CO2 + Pyruvate in the cytosol. Oxaloacetate decarboxylase (EC 4.1.1.3), encoded by WP_054928974.1.
- Acetaldehyde + H+ + Nicotinamide adenine dinucleotide - reduced -> Ethanol + Nicotinamide adenine dinucleotide in the cytosol. Alcohol dehydrogenase  reverse rxn  acetaldehyde   ethanol (EC 1.1.1.71), encoded by WP_054934240.1 or WP_054935039.1.
- Ethanol + Nicotinamide adenine dinucleotide <-> Acetaldehyde + H+ + Nicotinamide adenine dinucleotide - reduced in the cytosol. Alcohol dehydrogenase (ethanol) (EC 1.1.1.71), encoded by WP_054929803.1 or WP_054934240.1 or WP_054935039.1.

Subsystem: Pyruvate metabolism